# Fructose and mannose metabolism - Mycolicibacterium smegmatis INHR2
KEGG pathway msh00051
Organism: Mycolicibacterium smegmatis INHR2 (Prokaryotes > Bacteria > Actinomycetota > Mycolicibacterium)
Derived from the reference map by orthology, which does not show that the pathway is active here.
Class: Metabolism > Carbohydrate metabolism

## GDP-Man biosynthesis, Fru-6P => GDP-Man (module M01000, complete in this genome)
Step 1: D-Fructose 6-phosphate <=> D-Mannose 6-phosphate. D-Mannose 6-phosphate <=> D-Fructose 6-phosphate (R00772, EC 5.3.1.8). Catalysed by mannose-6-phosphate isomerase: LI98_09155, LI98_06835.
Step 2: D-Mannose 6-phosphate <=> D-Mannose 1-phosphate (R01818, EC 5.4.2.8). Catalysed by phosphomannomutase: manB (LI98_09145), LI98_08465.
Step 3: D-Mannose 1-phosphate => GDP-mannose. GTP + D-Mannose 1-phosphate <=> Diphosphate + GDP-mannose (R00885, EC 2.7.7.13). Catalysed by mannose-1-phosphate guanylyltransferase: LI98_09110.

## Further reactions
D-Fructose => D-Fructose 6-phosphate. ATP + D-Fructose <=> ADP + D-Fructose 6-phosphate (R00760, EC 2.7.1.4). Catalysed by fructokinase: LI98_27590.
D-Fructose 6-phosphate => D-Fructose 1,6-bisphosphate. ATP + D-Fructose 6-phosphate <=> ADP + D-Fructose 1,6-bisphosphate (R00756, EC 2.7.1.11). Catalysed by ATP-dependent phosphofructokinase / diphosphate-dependent phosphofructokinase: LI98_11770.
D-Fructose 1,6-bisphosphate => D-Fructose 6-phosphate. D-Fructose 1,6-bisphosphate + H2O <=> D-Fructose 6-phosphate + Orthophosphate (R00762, EC 3.1.3.11). Catalysed by fructose-1,6-bisphosphatase II: LI98_25920.
D-Fructose 6-phosphate <=> D-Fructose 1,6-bisphosphate. Diphosphate + D-Fructose 6-phosphate <=> Orthophosphate + D-Fructose 1,6-bisphosphate (R00764, EC 2.7.1.90). Catalysed by ATP-dependent phosphofructokinase / diphosphate-dependent phosphofructokinase: LI98_11770.
D-Fructose 1,6-bisphosphate <=> D-Glyceraldehyde 3-phosphate. D-Fructose 1,6-bisphosphate <=> Glycerone phosphate + D-Glyceraldehyde 3-phosphate (R01068, EC 4.1.2.13). Catalysed by fructose-bisphosphate aldolase, class I: LI98_17460; fructose-bisphosphate aldolase, class II: LI98_03735, LI98_06855.
D-Glyceraldehyde 3-phosphate <=> Glycerone phosphate (R01015, EC 5.3.1.1). Catalysed by triosephosphate isomerase (TIM): LI98_15365.
D-Fructose 1-phosphate <=> Glycerone phosphate + D-Glyceraldehyde (R02568, EC 4.1.2.13). Catalysed by fructose-bisphosphate aldolase, class I: LI98_17460; fructose-bisphosphate aldolase, class II: LI98_03735, LI98_06855.
D-Fructose 1-phosphate => D-Fructose 1,6-bisphosphate. ATP + D-Fructose 1-phosphate <=> ADP + D-Fructose 1,6-bisphosphate (R13203, EC 2.7.1.56). Catalysed by 1-phosphofructokinase: LI98_00435, LI98_06870.
D-Fructose => D-Fructose 1-phosphate. Protein N(pi)-phospho-L-histidine + D-Fructose <=> Protein histidine + D-Fructose 1-phosphate (R03232, EC 2.7.1.202). Catalysed by fructose PTS system EIIBC or EIIC component: LI98_00430.
GDP-mannose => GDP-D-mannuronate. GDP-mannose + H2O + 2 NAD+ <=> GDP-D-mannuronate + 2 NADH + 2 H+ (R00880, EC 1.1.1.132). Catalysed by GDP-mannose 6-dehydrogenase: LI98_29470.
L-Rhamnose <=> L-Rhamnulose (R02437, EC 5.3.1.14). Catalysed by L-rhamnose isomerase / sugar isomerase: LI98_02930.
L-Rhamnulose => L-Rhamnulose 1-phosphate. ATP + L-Rhamnulose <=> ADP + L-Rhamnulose 1-phosphate (R03014, EC 2.7.1.5). Catalysed by rhamnulokinase: LI98_02940.
D-Sorbitol <=> D-Fructose. D-Sorbitol + NAD+ <=> D-Fructose + NADH + H+ (R00875, EC 1.1.1.14). Catalysed by L-iditol 2-dehydrogenase: LI98_17940, LI98_15405.
alpha-D-Glucose <=> D-Fructose (R00878, EC 5.3.1.5). Catalysed by xylose isomerase: LI98_29780.
D-Allose 6-phosphate <=> D-Allulose 6-phosphate (R09030, EC 5.3.1.6). Catalysed by ribose 5-phosphate isomerase B: LI98_23170, LI98_33545, LI98_16275.
Mannitol <=> D-Fructose. Mannitol + NAD+ <=> D-Fructose + NADH + H+ (R00868, EC 1.1.1.67). Catalysed by mannitol 2-dehydrogenase: LI98_27585.
D-Mannitol 1-phosphate <=> Mannitol. D-Mannitol 1-phosphate + H2O <=> Mannitol + Orthophosphate (R02167, EC 3.1.3.22). Catalysed by mannitol-1-/sugar-/sorbitol-6-phosphatase: LI98_08525.

## Modules complete in this genome
GDP-Man biosynthesis, Fru-6P => GDP-Man (M01000)
